AGORA2 Streptococcus pneumoniae GA11304, a genome-scale metabolic model of Streptococcus pneumoniae GA11304: subsystems with one or two reactions

Benzoate degradation
1. 4-oxalocrotonate tautomerase, EC 5.3.2.6
   2-Hydroxymuconate ⇌ 4-Oxalocrotonate  (cytosol)
   Genes: SPAR22_RS10425

Fatty acid oxidation
1. Acetyl Coenzyme A Acp Transacylase, EC 2.3.1.38
   acyl carrier protein + Acetyl-CoA ⇌ Acetyl-ACP + CoA  (cytosol)
   Genes: SPAR22_RS05685 and SPAR22_RS05710
2. Malonyl Coenzyme A-Acp Transacylase, EC 2.3.1.85
   acyl carrier protein + Malonyl-CoA ⇌ CoA + Malonyl-[acyl-carrier protein]  (cytosol)
   Genes: SPAR22_RS05700

Ascorbate and aldarate metabolism
1. L-ascorbate 6-phosphate lactonase, EC 3.1.1.-
   L-ascorbate-6-phosphate + H2O → 3-keto-L-gulonate-6-phosphate + H+  (cytosol)
   Genes: SPAR22_RS13465

Biotin metabolism
1. biotin-carboxyl-carrier-protein:carbon-dioxide ligase (ADP-forming)
   Holocarboxylase (biotin covalent bound to Lys residue of apoC) + ATP + Bicarbonate → ADP + Carboxybiotin-carboxyl-carrier protein + H+ + phosphate  (cytosol)
   Genes: SPAR22_RS05725 and SPAR22_RS12710 and SPAR22_RS05715 and unknown gene

Citric acid cycle
1. fumarate reductase, EC 1.3.99.1
   Fumarate + Menaquinol 8 → Menaquinone 8 + Succinate  (cytosol)
2. fumarate reductase, EC 1.3.99.1
   2-Demethylmenaquinol 8 + Fumarate → 2-Demethylmenaquinone 8 + Succinate  (cytosol)

Nucleotide sugar metabolism
1. Glucose-1-Phosphate Thymidylyltransferase, EC 2.7.7.24
   dTTP + D-Glucose 1-phosphate + H+ → dTDP-glucose(2-) + Diphosphate  (cytosol)
   Genes: SPAR22_RS05390
2. DTDPglucose 4, 6-Dehydratase, EC 4.2.1.46
   dTDP-glucose(2-) → dTDP-4-dehydro-6-deoxy-alpha-D-glucose(2-) + H2O  (cytosol)
   Genes: SPAR22_RS05400

Lipopolysaccharide biosynthesis
1. Glucosyltransferase IV, reversible, EC 2.4.1.-
   phosphate + Sucrose ⇌ D-Fructose + D-Glucose 1-phosphate  (cytosol)
   Genes: SPAR22_RS12680
2. dTDP-4-dehydrorhamnose reductase, reversible, EC 1.1.1.133
   dTDP-4-dehydro-6-deoxy-L-mannose(2-) + H+ + NADPH ⇌ dTDP-L-rhamnose + NADP+  (cytosol)
   Genes: SPAR22_RS05405

tRNA Charging
1. glutamyl-tRNA reductase, EC 1.2.1.70
   L-Glutamyl-tRNA(Glu) + H+ + NADPH → L-Glutamate 1-semialdehyde + NADP+ + tRNA (Glu)  (cytosol)
2. Glutamyl-tRNA synthetase, EC 6.1.1.17
   ATP + L-glutamate + tRNA (Glu) → AMP + L-Glutamyl-tRNA(Glu) + Diphosphate  (cytosol)
   Genes: SPAR22_RS13735

Miscellaneous
1. Carboxylic Acid Dissociation, EC 4.2.1.1
   CO2 + H2O ⇌ H+ + Bicarbonate  (cytosol)
   Genes: SPAR22_RS03870

Biosynthesis of siderophore group nonribosomal peptides
1. isochorismatase, EC 3.3.2.1
   H2O + Isochorismate → 2,3-Dihydro-2,3-dihydroxybenzoate + Pyruvate  (cytosol)
   Genes: SPAR22_RS12025

Glyoxylate and dicarboxylate metabolism
1. Phosphoglycolate Phosphatase, EC 3.1.3.18
   2-phosphonatoglycolate(3-) + H2O → glycolate + phosphate  (cytosol)
   Genes: SPAR22_RS04200

Oxidative phosphorylation
1. Inorganic Diphosphatase, EC 3.6.1.1
   H2O + Diphosphate → H+ + 2 phosphate  (cytosol)
   Genes: SPAR22_RS08935

ROS detoxification
1. Superoxide Dismutase, EC 1.15.1.1
   2 H+ + 2 superoxide → Hydrogen peroxide + O2  (cytosol)
   Genes: SPAR22_RS09215
2. hydrogen peroxide reductase (thioredoxin), EC 1.11.1.7
   Hydrogen peroxide + Reduced thioredoxin → 2 H2O + Oxidized thioredoxin  (cytosol)
   Genes: SPAR22_RS12085

Others
1. Peptide-methionine thioredoxin-disulfide S-oxidoreductase
   H2O + Peptide-L-methionine + Oxidized thioredoxin ⇌ Peptide-L-methionine (R)-S-oxide + Reduced thioredoxin  (cytosol)
   Genes: SPAR22_RS07090 or SPAR22_RS08095

Sulfur metabolism
1. Thioredoxin reductase (EC 1.8.1.9)
   H+ + NADPH + Oxidized thioredoxin ⇌ NADP+ + Reduced thioredoxin  (cytosol)
   Genes: SPAR22_RS07550 or SPAR22_RS08780

Methane metabolism
1. D-Xylulose-5-phosphate:formaldehyde glycolaldehydetransferase
   formaldehyde + D-xylulose 5-phosphate(2-) ⇌ glycerone + Glyceraldehyde 3-phosphate  (cytosol)

Unassigned
1. ATP:(R)-Glycerate 3-Phosphotransferase Ec:2.7.1.31
   ATP + D-glycerate → 3-Phospho-D-glycerate + ADP + H+  (cytosol)
   Genes: SPAR22_RS10875 or SPAR22_RS08555